D-galactosamine and N-acetyl-D-galactosamine degradation in an organism or community that the file does not name
Subsystem of GCA_029023785.1 (dienerlab/2026_strain_course), a genome-scale metabolic model of an organism or community that the file does not name. It holds 4 reactions and 4 genes.

- H2O + N-Acetyl-D-glucosamine 6-phosphate => Acetate + D-Glucosamine phosphate in the cytosol. N-Acetyl-D-glucosamine-6-phosphate amidohydrolase (EC 3.5.1.25), encoded by CP118955_1_1479.
- H2O + N-Acetyl-D-galactosamine 6-phosphate <=> Acetate + D-Galactosamine 6-phosphate in the cytosol. N-Acetyl-D-galactosamine 6-phosphate amidohydrolase (EC 3.5.1.25), encoded by CP118955_1_1479.
- ATP + D-Tagatose 6-phosphate => H+ + ADP + D-Tagatose 1,6-biphosphate in the cytosol. ATP:D-tagatose-6-phosphate 1-phosphotransferase (EC 2.7.1.11), encoded by CP118955_1_1647.
- D-Tagatose 1,6-biphosphate <=> Glycerone-phosphate + Glyceraldehyde3-phosphate in the cytosol. D-tagatose 1,6-bisphosphate D-glyceraldehyde-3-phosphate-lyase (glycerone-phosphate-forming) (EC 4.1.2.40), encoded by CP118955_1_1837 or CP118955_1_304.

Genes: CP118955_1_1837, CP118955_1_304, CP118955_1_1479, CP118955_1_1647